(S)-lactate fermentation to propanoate, acetate and hydrogen in an organism or community that the file does not name
Subsystem of CG (cumbof/muODE), a genome-scale metabolic model of an organism or community that the file does not name. It holds 9 reactions and 12 genes.

1. ATP:acetate phosphotransferase, EC 2.7.2.1
   ATP + Acetate <=> ADP + Acetylphosphate  (cytosol)
   Genes: CP102272_1_2042 or CP102272_1_3033
   KEGG R00315; MetaNetX MNXR95269

2. acetyl-CoA:phosphate acetyltransferase, EC 2.3.1.8
   Phosphate + Acetyl-CoA <=> CoA + Acetylphosphate  (cytosol)
   KEGG R00230; MetaNetX MNXR103319

3. (S)-Lactate:NAD+ oxidoreductase, EC 1.1.1.27
   NAD + L-Lactate <=> H+ + Pyruvate + NADH  (cytosol)
   Genes: CP102272_1_4260
   KEGG R00703; MetaNetX MNXR101040

4. Acetyl-CoA:formate C-acetyltransferase, EC 2.3.1.54
   Pyruvate + CoA => Formate + Acetyl-CoA  (cytosol)
   Genes: CP102272_1_1608 or CP102272_1_3788 or CP102272_1_380
   KEGG R00212; MetaNetX MNXR102514

5. (S)-malate hydro-lyase (fumarate-forming), EC 4.2.1.2
   L-Malate <=> H2O + Fumarate  (cytosol)
   Genes: CP102272_1_45 or CP102272_1_5438
   KEGG R01082; MetaNetX MNXR99705

6. ATP:propanoate phosphotransferase, EC 2.7.2.15, 2.7.2.1
   ATP + Propionate <=> ADP + Propionyl phosphate  (cytosol)
   Genes: CP102272_1_2042 or CP102272_1_3033
   KEGG R01353; MetaNetX MNXR106946

7. 3-Mercaptolactate:NAD+ oxidoreductase, EC 1.1.1.27
   NAD + 3-Mercaptolactate <=> H+ + NADH + Mercaptopyruvate  (cytosol)
   Genes: CP102272_1_4260
   KEGG R03104; MetaNetX MNXR107949

8. propanoyl-CoA:formate C-propanoyltransferase, EC 2.3.1.-, 2.3.1.54
   CoA + 2-Oxobutyrate => Formate + Propionyl-CoA  (cytosol)
   Genes: CP102272_1_380
   KEGG R06987; MetaNetX MNXR102135

9. methylmalonyl-CoA carboxy-lyase, EC 4.1.1.9
   H+ + L-methylmalonyl-CoA => CO2 + Propionyl-CoA  (cytosol)
   Genes: ((CP102272_1_2283 or CP102272_1_928) and CP102272_1_925) or CP102272_1_5388

Genes: CP102272_1_1608, CP102272_1_3788, CP102272_1_380, CP102272_1_2042, CP102272_1_3033, CP102272_1_4260, CP102272_1_45, CP102272_1_5438, CP102272_1_2283, CP102272_1_928, CP102272_1_925, CP102272_1_5388